Escherichia coli str. K-12 substr. MG1655 (cgj-tang/MAMBO_MCMC_run), a genome-scale metabolic model of Escherichia coli: subsystems with one or two reactions
The model file names no subsystems; reactions are grouped by the subsystem or pathway that their identifiers have in BiGG, VMH, KEGG or MetaCyc, so a group may be only a fragment of its pathway.

Ascorbate and aldarate metabolism
1. 2-dehydro-3-deoxyglucarate aldolase (EC 4.1.2.20) (2DH3DGLCA)
   2-Hydroxy-3-oxopropanoate + pyruvate ⇌ 2-Dehydro-3-deoxy-D-glucarate  (cytosol)
   Genes: 0000000.0.peg.3219 [g3]
2. D-glucarate hydro-lyase (GLCRHL), EC 4.2.1.40
   D-glucarate(2-) → 2-Dehydro-3-deoxy-D-glucarate + Water  (cytosol)
   Genes: 0000000.0.peg.2887 [g526]

Benzoate degradation
1. 3-oxoadipyl-CoA thiolase (3OXCOAT), EC 2.3.1.174
   Coenzyme A + 3-Oxoadipyl-CoA → Acetyl-CoA + Succinyl-CoA  (cytosol)

Aminobenzoate degradation
1. 4-Nitrophenyl phosphate phosphohydrolase (4NTPPH2), EC 3.1.3.1, 3.1.3.2, 3.1.3.41
   4-nitrophenyl phosphate(2-) + Water → proton + hydrogenphosphate + 4-Hydroxynitrobenzene, p-Nitrophenol  (cytosol)
   Genes: 0000000.0.peg.395 [g23]

Energy Production and Conversion
1. Salicin 6 phosphate glucohydrolase (6PHBG2), EC 3.2.1.86
   Water + Salicin 6-phosphate → 2-(Hydroxymethyl)phenol + beta-D-glucose 6-phosphate  (cytosol)
   Genes: 0000000.0.peg.2808 [g31] or 0000000.0.peg.2996 [g29] or 0000000.0.peg.3844 [g30]
2. pyruvatethiamin diphosphate acetaldehydetransferase (ACLS_a), EC 2.2.1.6
   proton + pyruvate + Thiamine diphosphate → carbon dioxide + Hydroxy ethyl Thiamin diphosphate  (cytosol)
   Genes: (511145.12.peg.3792 [g59] and 511145.12.peg.3793 [g60]) or (511145.12.peg.3884 [g61] and 511145.12.peg.3885 [g62] and 511145.12.peg.3886 [g63]) or (511145.12.peg.80 [g64] and 511145.12.peg.81 [g65])

Lipids
1. (S)-2-methylbutanoyl-CoA:oxygen 2,3-oxidoreductase (ACOAD20), EC 1.3.8.1
   2 2-methylbutanoyl-CoA(4-) + O2 → 2 2-methylcrotonoyl-CoA(4-) + 2 Water  (cytosol)
   Genes: 0000000.0.peg.223 [g70]

UREA CYCLE
1. Acetylornithine deacetylase, reversible (ACODAr), EC 3.5.1.14, 3.5.1.16
   N(2)-acetyl-L-ornithine + Water ⇌ acetate + Ornithine  (cytosol)
   Genes: 0000000.0.peg.4078 [g73]

Alternate Carbon
1. Trans-aconitate methyltransferase (ACONMT), EC 2.1.1.144
   trans-Aconitate + S-Adenosyl-L-methionine → E-3-carboxy-2-pentenedioate 6-methyl ester + S-Adenosyl-L-homocysteine  (cytosol)
   Genes: 0000000.0.peg.1587 [g74]

Vitamins & Cofactor Biosynthesis
1. [acyl-carrier-protein] phosphodiesterase (ACPpds), EC 3.1.4.14
   acyl carrier protein + Water → apoprotein + proton + Pantetheine 4'-phosphate  (cytosol)
   Genes: 0000000.0.peg.420 [g84]

Pyruvate Met
1. acylphosphatase (2) (ACYP_2), EC 3.6.1.7
   Acetyl phosphate + Water → acetate + proton + hydrogenphosphate  (cytosol)
   Genes: 0000000.0.peg.1003 [g85]

Vitamin B12 metabolism
1. Adenosyl cobinamide kinase (GTP) (ADOCBIK2), EC 2.7.1.156
   Adenosyl cobinamide + GTP → Adenosyl cobinamide phosphate + GDP + proton  (cytosol)
   Genes: 0000000.0.peg.2068 [g47]

Selenoamino acid metabolism
1. adenylyl-selenate kinase (ADSELK), EC 2.7.1.25
   Adenylylselenate + ATP → 3'-Phosphoadenylylselenate + ADP + proton  (cytosol)
   Genes: 511145.12.peg.2845 [g108]
2. Selenophosphate synthase (SELNPS), EC 2.7.9.3
   ATP + Water + Selenide → AMP + hydrogenphosphate + Selenophosphate  (cytosol)
   Genes: 0000000.0.peg.1837 [g981]

Thiamine metabolism
1. 4-amino-5-hydroxymethyl-2-methylpyrimidine synthetase (AHMMPS)
   5-amino-1-(5-phospho-D-ribosyl)imidazole + Water → 4-Amino-5-hydroxymethyl-2-methylpyrimidine + glycolaldehyde + 0.5 O2 + hydrogenphosphate  (cytosol)
   Genes: 0000000.0.peg.4108 [g116]

Redox Metabolism
1. aldehyde dehydrogenase (formaldehyde, NAD) (ALDD1), EC 1.2.1.46
   formaldehyde + Water + Nicotinamide adenine dinucleotide → Formate + 2 proton + Nicotinamide adenine dinucleotide - reduced  (cytosol)
2. cytochrome oxidase bd (menaquinol-8: 2 protons) (CYTBD2), EC 1.10.3.12
   2 proton [cytosol] + Menaquinol 8 [cytosol] + 0.5 O2 [cytosol] → Water [cytosol] + 2 proton [extracellular] + Menaquinone 8 [cytosol]
   Genes: (0000000.0.peg.1012 [g290] and 0000000.0.peg.1013 [g291]) or (0000000.0.peg.446 [g292] and 0000000.0.peg.447 [g293] and 0000000.0.peg.448 [g294] and 0000000.0.peg.449 [g295]) or 0000000.0.peg.751 [g296] or (0000000.0.peg.764 [g297] and 0000000.0.peg.765 [g298])

Phenylalanine, tyrosine and tryptophan biosynthesis
1. anthranilate synthase 2 (ANS2), EC 4.1.3.27
   chorismate + Ammonium → anthranilate + Water + proton + pyruvate  (cytosol)
   Genes: 511145.12.peg.1313 [g164] and 511145.12.peg.1314 [g165]
2. phosphoribosylanthranilate isomerase (PRAI), EC 5.3.1.24
   N-(5-Phospho-D-ribosyl)anthranilate ⇌ 1-(2-Carboxyphenylamino)-1-deoxy-D-ribulose 5-phosphate  (cytosol)
   Genes: 511145.12.peg.1312 [g662]

ATP-driven transport
1. L-arginine transport via ABC system (ARGabc), EC 3.6.3.21
   L-argininium(1+) [extracellular] + ATP [cytosol] + Water [cytosol] → ADP [cytosol] + L-argininium(1+) [cytosol] + proton [cytosol] + hydrogenphosphate [cytosol]
   Genes: 0000000.0.peg.889 [g184] and 0000000.0.peg.890 [g185] and 0000000.0.peg.891 [g186] and 0000000.0.peg.893 [g187]
2. L-lysine transport via ABC system (LYSabc), EC 3.6.3.21
   ATP [cytosol] + Water [cytosol] + L-lysinium(1+) [extracellular] → ADP [cytosol] + proton [cytosol] + L-lysinium(1+) [cytosol] + hydrogenphosphate [cytosol]
   Genes: 0000000.0.peg.2405 [g700]

Fatty acid oxidation
1. Butyrobetainyl-CoA conversion to crotonobetainyl-CoA (BBTCOAOX)
   gamma-butyrobetainyl-CoA + Nicotinamide adenine dinucleotide ⇌ crotonobetainyl-CoA + proton + Nicotinamide adenine dinucleotide - reduced  (cytosol)

Glycine, serine and threonine metabolism
1. betaine-aldehyde dehydrogenase (BETALDHx), EC 1.2.1.8
   betaine aldehyde + Water + Nicotinamide adenine dinucleotide → glycine betaine + 2 proton + Nicotinamide adenine dinucleotide - reduced  (cytosol)
   Genes: 0000000.0.peg.319 [g227]
2. glycine-cleavage complex (GCCa), EC 1.4.4.2
   Glycine + proton + Lipoylprotein → S-Aminomethyldihydrolipoylprotein + carbon dioxide  (cytosol)
   Genes: 0000000.0.peg.2998 [g510]

Alternate Carbon and Nitrogen source, Amines and Polyamines Metabolism
1. betaine-aldehyde dehydrogenase (BETALDHy), EC 1.2.1.8
   betaine aldehyde + Water + Nicotinamide adenine dinucleotide phosphate → glycine betaine + 2 proton + Nicotinamide adenine dinucleotide phosphate - reduced  (cytosol)
   Genes: 0000000.0.peg.319 [g227]
2. Choline sulfate sulfohydrolase (CHOLSH), EC 3.1.6.6
   Choline sulfate + Water → Choline + proton + sulfate  (cytosol)
   Genes: 0000000.0.peg.3799 [g254]

Other Amino Acid Metabolism
1. choline dehydrogenase (CHOLD), EC 1.1.99.1
   Choline + Nicotinamide adenine dinucleotide → betaine aldehyde + proton + Nicotinamide adenine dinucleotide - reduced  (cytosol)
   Genes: 0000000.0.peg.318 [g253]

Porphyrin and chlorophyll metabolism
1. cob(I)yrinic acid a,c-diamide adenosyltransferase (CYRDAAT), EC 2.5.1.17
   ATP + Cob(I)yrinate a,c diamide + proton → Adenosyl cobyrinate diamide + triphosphate(5-)  (cytosol)
   Genes: 0000000.0.peg.1319 [g239]
2. ferroxidase (FERO), EC 1.16.3.1
   4 Fe2+ + 4 proton + O2 → 4 Fe3+ + 2 Water  (cytosol)
   Genes: 0000000.0.peg.839 [g434]

Pyrimidine metabolism
1. dCTP deaminase (DCTPD2), EC 3.5.4.13
   CTP + Water + proton → Ammonium + UTP  (cytosol)
   Genes: 0000000.0.peg.2142 [g317]
2. Uridine kinase (ITP:Uridine) (URIK3), EC 3.2.1.18
   ITP(3-) + Uridine → proton + IDP(3-) + UMP  (cytosol)
   Genes: 0000000.0.peg.2143 [g302]

Secondary transporters
1. 2-dehydro-3-deoxy-D-gluconate transport via proton symport, reversible (DDGLCNt2r)
   2-Dehydro-3-deoxy-D-gluconate [extracellular] + proton [extracellular] ⇌ 2-Dehydro-3-deoxy-D-gluconate [cytosol] + proton [cytosol]
   Genes: 0000000.0.peg.4026 [g319]

Folate biosynthesis
1. dihydroneopterin aldolase (DHNPA), EC 4.1.2.25
   Dihydroneopterin → 2-Amino-4-hydroxy-6-hydroxymethyl-7,8-dihydropteridine + glycolaldehyde  (cytosol)
   Genes: 0000000.0.peg.3151 [g341]
2. dihydropteroate synthase (DHPS), EC 2.5.1.15
   2-Amino-4-hydroxy-6-hydroxymethyl-7,8-dihydropteridine + 4-Aminobenzoate → Dihydropteroate + Water  (cytosol)
   Genes: 0000000.0.peg.3270 [g347]

Riboflavin metabolism
1. GTP cyclohydrolase II (GTPCII), EC 3.5.4.25
   GTP + 3 Water → 2,5-Diamino-6-hydroxy-4-(5-phosphoribosylamino)-pyrimidine + Formate + 2 proton + Diphosphate  (cytosol)
   Genes: 0000000.0.peg.1328 [g312] or 0000000.0.peg.825 [g314]
2. diaminohydroxyphosphoribosylaminopyrimidine deaminase (DHPPDA), EC 3.5.4.26
   2,5-Diamino-6-hydroxy-4-(5-phosphoribosylamino)-pyrimidine + Water + proton → 5-Amino-6-(5-phosphoribosylamino)uracil + Ammonium  (cytosol)
   Genes: 0000000.0.peg.430 [g169]

Tetrahydrobiopterin
1. 6,7-dihydropteridine reductase (DHPR), EC 1.6.99.7
   6,7-dihydrobiopterin + proton + Nicotinamide adenine dinucleotide - reduced → Nicotinamide adenine dinucleotide + 5,6,7,8-tetrahydrobiopterin  (cytosol)
   Genes: 0000000.0.peg.602 [g346]

Heme synthesis
1. Ferrochelatase, cytosol (FCLTc)
   Fe2+ + Protoporphyrin → 2 proton + Protoheme  (cytosol)
   Genes: 0000000.0.peg.495 [g414]
2. uroporphyrinogen decarboxylase (uroporphyrinogen I) (UPPDC2b), EC 4.1.1.37
   UroporphyrinogenI + 4 proton → 4 carbon dioxide + Coproporphyrinogen I  (cytosol)
   Genes: 0000000.0.peg.4111 [g1109]

Methane metabolism
1. formate dehydrogenase (FDH), EC 1.2.1.2
   Formate + Nicotinamide adenine dinucleotide → carbon dioxide + Nicotinamide adenine dinucleotide - reduced  (cytosol)
   Genes: (0000000.0.peg.1540 [g415] and 0000000.0.peg.1541 [g416] and 0000000.0.peg.1542 [g417]) or 0000000.0.peg.1568 [g418] or (0000000.0.peg.4006 [g419] and 0000000.0.peg.4007 [g420] and 0000000.0.peg.4008 [g421] and 0000000.0.peg.4010 [g422])

Cholesterol metabolism
1. farnesyltranstransferase (FRTT), EC 2.5.1.29
   Farnesyl diphosphate + Isopentenyl diphosphate → 2-trans,6-trans,10-trans-geranylgeranyl diphosphate(3-) + Diphosphate  (cytosol)
   Genes: 0000000.0.peg.3281 [g353]

Purine synthesis
1. phosphoribosylglycinamide synthetase (PRAGS), EC 6.3.4.13
   ATP + Glycine + 5-Phospho-beta-D-ribosylamine → ADP + N1-(5-Phospho-D-ribosyl)glycinamide + proton + hydrogenphosphate  (cytosol)
   Genes: 511145.12.peg.4120 [g902]
2. phosphoribosylglycinamide formyltransferase, irreversible (GARFTi), EC 2.1.2.2
   10-Formyltetrahydrofolate + N1-(5-Phospho-D-ribosyl)glycinamide → N2-Formyl-N1-(5-phospho-D-ribosyl)glycinamide + proton + 5,6,7,8-Tetrahydrofolate  (cytosol)
   Genes: 511145.12.peg.1927 [g506] or 511145.12.peg.2597 [g507]

One carbon pool by folate
1. glycine cleavage complex (GCCb), EC 2.1.2.10
   S-Aminomethyldihydrolipoylprotein + 5,6,7,8-Tetrahydrofolate → Dihydrolipolprotein + 5,10-Methylenetetrahydrofolate + Ammonium  (cytosol)
   Genes: 0000000.0.peg.2999 [g511] and 0000000.0.peg.3000 [g512]

Glycogen and sucrose metabolism
1. Glycogen synthase ADPGlc (GLCS3), EC 2.4.1.21
   ADP alpha-D-glucoside(2-) + glycogen(n-1) ⇌ ADP + Glycogen  (cytosol)
   Genes: 0000000.0.peg.3526 [g527]

Peptidoglycan biosynthesis
1. glutamine synthetase (uaagmda) (GLNSP3), EC 6.3.1.2
   ATP + Ammonium + Undecaprenyl-diphospho-N-acetylmuramoyl-(N-acetylglucosamine)-L-ala-D-glu-meso-2,6-diaminopimeloyl-D-ala-D-ala → ADP + proton + hydrogenphosphate + Undecaprenyl-diphospho-N-acetylmuramoyl-(N-acetylglucosamine)-L-alanyl-D-glutaminyl-meso-2,6-diaminopimeloyl-D-alanyl-D-alanine  (cytosol)
   Genes: 0000000.0.peg.3982 [g537]

Glyoxylate Metabolism
1. glyoxalate carboligase (GLXCL), EC 4.1.1.47
   2 glyoxylate + proton → 2-Hydroxy-3-oxopropanoate + carbon dioxide  (cytosol)
   Genes: 0000000.0.peg.528 [g556]

Alternate Carbon and Nitrogen source, Dipeptide Metabolism
1. hydrolysis of glycylphenylalanine (GLYPHEHYc), EC 3.4.11.2, 3.4.13
   Glycylphenylalanine + Water ⇌ Glycine + L-phenylalanine  (cytosol)
   Genes: 0000000.0.peg.173 [g126] or 0000000.0.peg.239 [g127] or 0000000.0.peg.2483 [g128] or 0000000.0.peg.2623 [g129] or 0000000.0.peg.4390 [g130] or 0000000.0.peg.4472 [g131] or 0000000.0.peg.855 [g132] or 0000000.0.peg.855 [g132] or 0000000.0.peg.966 [g133]

Teichoic acid biosynthesis
1. trans-hexaprenyltranstransferase (HEXTT), EC 2.5.1.30
   all-trans-Hexaprenyl diphosphate + Isopentenyl diphosphate → all-trans-Heptaprenyl diphosphate + Diphosphate  (cytosol)
   Genes: 0000000.0.peg.3281 [g353]

Amino acids and related molecules
1. 3 hydroxyisobutyrate dehydrogenase (HIBD), EC 1.1.1.31
   3-hydroxy-2-methylpropanoate + Nicotinamide adenine dinucleotide → 2-methyl-3-oxopropanoate + proton + Nicotinamide adenine dinucleotide - reduced  (cytosol)
   Genes: 0000000.0.peg.2437 [g13] or 0000000.0.peg.3960 [g14]
2. Histidinol-phosphate aminotransferase (EC 2.6.1.9) (HSTPTr)
   2-Oxoglutarate + L-Histidinol phosphate ⇌ L-glutamate(1-) + 3-(Imidazol-4-yl)-2-oxopropyl phosphate  (cytosol)
   Genes: 511145.12.peg.2098 [g636]

Energy Metabolism
1. Hydrogenase (menaquinone8: 2 protons) (HYD2), EC 1.12.99.6
   Hydrogen [cytosol] + 2 proton [cytosol] + Menaquinone 8 [cytosol] → 2 proton [extracellular] + Menaquinol 8 [cytosol]
   Genes: (0000000.0.peg.1006 [g641] and 0000000.0.peg.1007 [g642]) or (0000000.0.peg.3089 [g651] and 0000000.0.peg.3092 [g652])

Tyrosine metabolism
1. Arogenate dehydrogenase (NAD+) (L_AROND), EC 1.3.1.43
   L-Arogenate + Nicotinamide adenine dinucleotide ⇌ carbon dioxide + Nicotinamide adenine dinucleotide - reduced + L-tyrosine  (cytosol)
   Genes: 511145.12.peg.2698 [g256]
2. Tyramine:oxygen oxidoreductase(deaminating)(flavin-containing) (cytosol) (TYROXDAc), EC 1.4.3.6
   Water + O2 + tyraminium → (4-hydroxyphenyl)acetaldehyde + Hydrogen peroxide + Ammonium  (cytosol)
   Genes: 0000000.0.peg.1449 [g33]

Inositol phosphate metabolism
1. myo-inositol 3-phosphatase (MI3PP), EC 3.1.3.25
   Water + 1D-myo-inositol 3-phosphate(2-) → myo-inositol + hydrogenphosphate  (cytosol)
   Genes: 0000000.0.peg.2634 [g746]
2. myo-inositol 4-phosphatase (MI4PP), EC 3.1.3.25
   Water + 1D-myo-inositol 4-phosphate(2-) → myo-inositol + hydrogenphosphate  (cytosol)
   Genes: 0000000.0.peg.2634 [g746]

Propanoate metabolism
1. Methylmalonyl-CoA mutase (MMM2r), EC 5.4.99.2
   Succinyl-CoA ⇌ (R)-methylmalonyl-CoA(5-)  (cytosol)
   Genes: 0000000.0.peg.3012 [g749]

Oxidoreduction of electron transfer metabolites
1. NADH dehydrogenase (ubiquinone-8 & 3.5 protons) (NADH6), EC 1.6.5.3
   4.5 proton [cytosol] + Nicotinamide adenine dinucleotide - reduced [cytosol] + Ubiquinone-8 [cytosol] → 3.5 proton [extracellular] + Nicotinamide adenine dinucleotide [cytosol] + Ubiquinol-8 [cytosol]
   Genes: 0000000.0.peg.2369 [g758] and 0000000.0.peg.2370 [g759] and 0000000.0.peg.2371 [g760] and 0000000.0.peg.2372 [g761] and 0000000.0.peg.2373 [g762] and 0000000.0.peg.2374 [g763] and 0000000.0.peg.2375 [g764] and 0000000.0.peg.2376 [g765] and 0000000.0.peg.2377 [g766] and 0000000.0.peg.2378 [g767] and 0000000.0.peg.2379 [g768] and 0000000.0.peg.2380 [g769] and 0000000.0.peg.2381 [g770]

Nucleotides and nucleic acids
1. NAD kinase (dTTP) (NADK2), EC 2.7.1.23
   dTTP + Nicotinamide adenine dinucleotide → dTDP + proton + Nicotinamide adenine dinucleotide phosphate  (cytosol)
   Genes: 0000000.0.peg.2713 [g771]

Nicotinate and nicotinamide metabolism
1. NAPRTase (NAPRT), EC 6.3.4.21
   proton + Nicotinate + 5-Phospho-alpha-D-ribose 1-diphosphate → Nicotinate D-ribonucleotide + Diphosphate  (cytosol)
   Genes: 0000000.0.peg.964 [g773]

Vitamin B2 metabolism
1. 5-nucleotidase (dTMP) (NTD5_a), EC 3.1.3.35, 3.1.3.5, 3.1.3.89
   Water + NMN → hydrogenphosphate + N-Ribosylnicotinamide  (cytosol)
   Genes: 0000000.0.peg.4176 [g816] or 0000000.0.peg.500 [g814]

Nitrate Reduction Pathway
1. Cytochrome c nitrite reductase (NTRIR5), EC 1.7.2.2
   6 Ferricytochrome c + 2 Water + Ammonium ⇌ 6 Ferrocytochrome C + 8 proton + Nitrite  (cytosol)
   Genes: 0000000.0.peg.4193 [g818]

ORN transport
1. ornithine transport via ABC system (ORNabc), EC 3.6.3.21
   ATP [cytosol] + Water [cytosol] + Ornithine [extracellular] → ADP [cytosol] + proton [cytosol] + Ornithine [cytosol] + hydrogenphosphate [cytosol]
   Genes: 0000000.0.peg.2405 [g700]

Gluconeogenesis
1. pyruvate dehydrogenase (lipoamide) (PDHa), EC 1.2.4.1
   proton + lipoamide + pyruvate → S-Acetyldihydrolipoamide + carbon dioxide  (cytosol)
2. pyruvate dehydrogenase (dihydrolipoamide) reversible (PDHbr), EC 2.3.1.12
   S-Acetyldihydrolipoamide + Coenzyme A ⇌ Acetyl-CoA + dihydrolipoamide  (cytosol)
   Genes: 0000000.0.peg.117 [g842]

Fatty Acid Metabolism
1. Phospholipase A1 (phosphatidylethanolamine, n-C16:0) (PLIPA1E160), EC 3.1.1.32
   Water + phosphatidylethanolamine (dihexadecanoyl, n-C16:0) → 2-Acyl-sn-glycero-3-phosphoethanolamine (n-C16:0) + proton + Hexadecanoate (n-C16:0)  (cytosol)
   Genes: 0000000.0.peg.3937 [g883]

CoA Biosynthesis
1. phosphopantothenate-cysteine ligase (PPNCL3), EC 3.1.3.4
   D-4'-Phosphopantothenate + ATP + L-cysteine → N-((R)-4-Phosphopantothenoyl)-L-cysteine + AMP + proton + Diphosphate  (cytosol)
   Genes: 0000000.0.peg.3759 [g892]

LIPOATE METABOLISM
1. RE1944 (RE1944C), EC 2.3.1.65
   ATP + Lipoate ⇌ lipoyl-AMP(1-) + Diphosphate  (cytosol)
   Genes: 0000000.0.peg.4534 [g948] and 0000000.0.peg.4535 [g949]

Nucleotides
1. sulfate adenylyltransferase (SADT), EC 2.7.7.4
   ATP + proton + sulfate → 5'-adenylyl sulfate(2-) + Diphosphate  (cytosol)
   Genes: 0000000.0.peg.2846 [g971] and 0000000.0.peg.2847 [g972]

PEP-dependent transporter
1. D sorbitol transport via PEPPyr PTS (SBTpts)
   Phosphoenolpyruvate [cytosol] + D-glucitol [extracellular] → pyruvate [cytosol] + D-Sorbitol 6-phosphate [cytosol]
   Genes: (0000000.0.peg.2481 [g53] and 0000000.0.peg.2793 [g977] and 0000000.0.peg.2794 [g978] and 0000000.0.peg.2795 [g979]) or (0000000.0.peg.2510 [g55] and 0000000.0.peg.2793 [g977] and 0000000.0.peg.2794 [g978] and 0000000.0.peg.2795 [g979]) or (0000000.0.peg.2793 [g977] and 0000000.0.peg.2794 [g978] and 0000000.0.peg.2795 [g979] and 0000000.0.peg.4069 [g56])

Naphthalene degradation
1. Acetyl-CoA:acetoacetyl-CoA transferase, alpha subunit (EC 2.8.3.8) (SNCOAT), EC 2.8.3.-
   Naphthyl-2-methyl-succinic acid + Succinyl-CoA ⇌ Naphthyl-2-methyl-succinyl-CoA + Succinate  (cytosol)
   Genes: 0000000.0.peg.1765 [g38] or (0000000.0.peg.2310 [g39] and 0000000.0.peg.2311 [g40])

ROS Detoxification
1. superoxide dismutase (SPODM), EC 1.15.1.1
   2 proton + 2 superoxide → Hydrogen peroxide + O2  (cytosol)
   Genes: 0000000.0.peg.1717 [g1001] or 0000000.0.peg.1728 [g1002] or 0000000.0.peg.4024 [g1003]
2. hydrogen-peroxide:hydrogen-peroxide oxidoreductase EC:1.11.1.6 (r0010)
   2 Hydrogen peroxide → 2 Water + O2  (cytosol)
   Genes: 0000000.0.peg.1803 [g1231] or 0000000.0.peg.4063 [g1232]

Plant polysaccharide degradation
1. a-galactosidase (stachyose) (STYSGH), EC 3.2.1.22
   Water + Stachyose ⇌ D-Galactose + Raffinose  (cytosol)
   Genes: 0000000.0.peg.4250 [g489]

Cofactor and Prosthetic Group Metabolism
1. hydrogen peroxide reductase (thioredoxin) (THIORDXi), EC 1.11.1.7
   Hydrogen peroxide + Reduced thioredoxin → 2 Water + Oxidized thioredoxin  (cytosol)
   Genes: 0000000.0.peg.3896 [g1045]

Tryptophan metabolism
1. (1S,2R)-1-C-(indol-3-yl)glycerol 3-phosphate (TRPS3r), EC 4.2.1.20
   C-(3-Indolyl)-glycerol 3-phosphate ⇌ Glyceraldehyde 3-phosphate + Indole  (cytosol)
   Genes: 511145.12.peg.1310 [g1081] and 511145.12.peg.1311 [g1082]
2. Tryptophan synthase (indole), reversible (TRPS2r), EC 4.2.1.20
   Indole + L-serine ⇌ Water + L-tryptophan  (cytosol)
   Genes: 511145.12.peg.1310 [g1081] and 511145.12.peg.1311 [g1082]

Aminosugars metabolism
1. UDP-N-acetylglucosamine 4-epimerase (UAG4E), EC 5.1.3.7
   UDP-N-acetyl-alpha-D-glucosamine(2-) ⇌ UDP-N-acetyl-D-galactosamine(2-)  (cytosol)
   Genes: 0000000.0.peg.785 [g1094] or 0000000.0.peg.785 [g1094]

Ubiquinone Biosynthesis
1. URFGTT, EC 2.1.1.-
   2-Octaprenyl-6-methoxy-1,4-benzoquinone + S-Adenosyl-L-methionine → 2-Octaprenyl-3-methyl-6-methoxy-1,4-benzoquinone + S-Adenosyl-L-homocysteine + proton  (cytosol)
   Genes: 0000000.0.peg.3949 [g161]